One subsystem of Path2Models BMID000000142627, a genome-scale metabolic model of Psychromonas sp. CNPT3: 2 reactions and 3 genes.
The model assigns no subsystems; reactions are grouped by the KEGG pathway of their KEGG reaction, so a group may be only a fragment of its pathway. Arrows are two-way because the pipeline did not curate directions.

1. 1-hydroxymethylnaphthalene:NAD+ oxidoreductase, EC 1.1.1.1
   H(+) + NADH(2-) + 1-naphthaldehyde <-> (1-naphthyl)methanol + NAD(+)  (intracellular)
   Genes: PCNPT3_01945 or PCNPT3_03310 or PCNPT3_04145

2. (2-naphthyl)methanol:NAD+ oxidoreductase, EC 1.1.1.1, 1.1.1.90
   H(+) + NADH(2-) + 2-naphthaldehyde <-> (2-naphthyl)methanol + NAD(+)  (intracellular)
   Genes: PCNPT3_01945 or PCNPT3_03310 or PCNPT3_04145

Genes: PCNPT3_01945, PCNPT3_03310, PCNPT3_04145

Subsystem: Naphthalene degradation